Path2Models BMID000000142436: Phenylalanine, tyrosine and tryptophan biosynthesis
Organism: Liberibacter crescens (strain BT-1)
31 reactions and 19 genes.
The model assigns no subsystems; reactions are grouped by the KEGG pathway of their KEGG reaction, so a group may be only a fragment of its pathway. Arrows are two-way because the pipeline did not curate directions.

- H2O + D-glyceraldehyde 3-phosphate + L-tryptophan zwitterion <=> L-serine + (1S,2R)-1-C-(indol-3-yl)glycerol 3-phosphate(2-) in the intracellular. L-serine hydro-lyase [adding 1-C-(indol-3-yl)glycerol 3-phosphate; L-tryptophan and glyceraldehyde-3-phosphate-forming] (EC 4.2.1.20), encoded by B488_13070 or B488_13080. KEGG R02722.
- indole + D-glyceraldehyde 3-phosphate <=> (1S,2R)-1-C-(indol-3-yl)glycerol 3-phosphate(2-) in the intracellular. (1S,2R)-1-C-(indol-3-yl)glycerol 3-phosphate D-glyceraldehyde-3-phosphate-lyase (EC 4.1.2.8, 4.2.1.20), encoded by B488_13070. KEGG R02340.
- H(+) + 1-(2-carboxylatophenylamino)-1-deoxy-D-ribulose 5-phosphate(3-) <=> CO(2) + H2O + (1S,2R)-1-C-(indol-3-yl)glycerol 3-phosphate(2-) in the intracellular. 1-(2-Carboxyphenylamino)-1-deoxy-D-ribulose-5-phosphate carboxy-lyase(cyclizing) (EC 4.1.1.48), encoded by B488_13090. KEGG R03508.
- H(+) + prephenate <=> CO(2) + H2O + keto-phenylpyruvate in the intracellular. prephenate hydro-lyase (decarboxylating; phenylpyruvate-forming) (EC 1.3.1.12, 4.2.1.51, 4.2.1.91), encoded by B488_00540. KEGG R01373.
- H(+) + L-arogenate(1-) <=> CO(2) + H2O + L-phenylalanine in the intracellular. L-arogenate hydro-lyase (decarboxylating; L-phenylalanine-forming) (EC 4.2.1.51, 4.2.1.91), encoded by B488_00540. KEGG R00691.
- prephenate + NAD(+) <=> NADH(2-) + CO(2) + 3-(4-hydroxyphenyl)pyruvate in the intracellular. Prephenate:NAD+ oxidoreductase(decarboxylating) (EC 1.3.1.12, 1.3.1.43, 1.3.1.52), encoded by B488_11240. KEGG R01728.
- 2-oxoglutarate + L-tyrosine zwitterion <=> 3-(4-hydroxyphenyl)pyruvate + L-glutamate in the intracellular. L-tyrosine:2-oxoglutarate aminotransferase (EC 2.6.1.1, 2.6.1.5, 2.6.1.57, 2.6.1.9), encoded by B488_11550 or B488_11250. KEGG R00734.
- CO(2) + 3-(4-hydroxyphenyl)pyruvate + NADPH <=> NADP(+) + prephenate in the intracellular. Prephenate:NADP+ oxidoreductase(decarboxylating) (EC 1.3.1.13, 1.3.1.43), encoded by B488_11240. KEGG R01730.
- H(+) + NADPH + 3-Dehydroshikimate <=> NADP(+) + shikimate in the intracellular. Shikimate:NADP+ 3-oxidoreductase (EC 1.1.1.25, 1.1.1.282), encoded by B488_13740. KEGG R02413.
- CO(2) + NADPH + L-tyrosine zwitterion <=> NADP(+) + L-arogenate(1-) in the intracellular. L-arogenate:NADP+ oxidoreductase (EC 1.3.1.43, 1.3.1.78, 1.3.1.79), encoded by B488_11240. KEGG R00733.
- NADH(2-) + CO(2) + L-tyrosine zwitterion <=> L-arogenate(1-) + NAD(+) in the intracellular. L-arogenate:NAD+ oxidoreductase (EC 1.3.1.43, 1.3.1.79), encoded by B488_11240. KEGG R00732.
- H2O + NAD(+) + L-phenylalanine <=> H(+) + NADH(2-) + NH4(+) + keto-phenylpyruvate in the intracellular. L-phenylalanine:NAD+ oxidoreductase (deaminating) (EC 1.4.1.20, 1.4.1.9), encoded by B488_11250 or B488_11550. KEGG R00688.
- H(+) + NADH(2-) + 3-Dehydroshikimate <=> shikimate + NAD(+) in the intracellular. shikimate:NAD+ 3-oxidoreductase (EC 1.1.1.-, 1.1.1.25, 1.1.1.282), encoded by B488_13740. KEGG R06847.
- H(+) + 3-phosphoshikimate + ADP <=> ATP + shikimate in the intracellular. ATP:shikimate 3-phosphotransferase (EC 2.7.1.71), encoded by B488_11330. KEGG R02412.
- 3-Dehydroshikimate + pyrroloquinoline quinol(3-) <=> pyrroloquinoline quinone + shikimate in the intracellular. Shikimate:pyrroloquinoline-quinone 3-oxidoreductase (EC 1.1.5.8, 1.1.99.25), encoded by B488_13740. KEGG R02415.
- H(+) + anthranilate + H2O + pyruvate <=> NH4(+) + chorismate(2-) in the intracellular. chorismate pyruvate-lyase (amino-accepting; anthranilate-forming) (EC 4.1.3.27), encoded by B488_10810 or B488_13110 or B488_13120. KEGG R00985.
- chorismate(2-) + phosphate <=> 5-O-(1-carboxylatovinyl)-3-phosphonatoshikimate in the intracellular. 5-O-(1-Carboxyvinyl)-3-phosphoshikimate phosphate-lyase (chorismate-forming) (EC 4.2.3.5), encoded by B488_02250. KEGG R01714.
- 3-phosphoshikimate + phosphoenolpyruvate <=> 5-O-(1-carboxylatovinyl)-3-phosphonatoshikimate + phosphate in the intracellular. Phosphoenolpyruvate:3-phosphoshikimate 5-O-(1-carboxyvinyl)-transferase (EC 2.5.1.19), encoded by B488_01100. KEGG R03460.
- H(+) + anthranilate + pyruvate + L-glutamate <=> chorismate(2-) + L-glutamine zwitterion in the intracellular. Chorismate pyruvate-lyase (amino-accepting) (EC 4.1.3.27), encoded by B488_10810 or B488_13110 or B488_13120. KEGG R00986.
- chorismate(2-) <=> prephenate in the intracellular. Chorismate pyruvatemutase (EC 5.4.99.5), encoded by B488_00160. KEGG R01715.
- H2O + dioxygen + L-phenylalanine <=> NH4(+) + keto-phenylpyruvate + hydrogen peroxide in the intracellular. L-Phenylalanine:oxygen oxidoreductase (deaminating) (EC 1.4.3.2), encoded by B488_11250 or B488_11550. KEGG R00689.
- H(+) + H2O + dioxygen + L-tyrosine zwitterion <=> H(+) + NH4(+) + 3-(4-hydroxyphenyl)pyruvate + hydrogen peroxide in the intracellular. L-Tyrosine:oxygen oxidoreductase (deaminating) (EC 1.4.3.2), encoded by B488_11250 or B488_11550. KEGG R00729.
- pyruvate + L-tyrosine zwitterion <=> 3-(4-hydroxyphenyl)pyruvate + L-alanine zwitterion in the intracellular. L-tyrosine:pyruvate aminotransferase (EC 2.6.1.58), encoded by B488_11250 or B488_11550. KEGG R09254.
- pyruvate + L-phenylalanine <=> keto-phenylpyruvate + L-alanine zwitterion in the intracellular. L-phenylalanine:pyruvate aminotransferase (EC 2.6.1.58), encoded by B488_11250 or B488_11550. KEGG R00692.
- 2-oxoglutarate + L-phenylalanine <=> keto-phenylpyruvate + L-glutamate in the intracellular. L-Phenylalanine:2-oxoglutarate aminotransferase (EC 2.6.1.1, 2.6.1.24, 2.6.1.42, 2.6.1.5, 2.6.1.57, 2.6.1.58, 2.6.1.60, 2.6.1.7, 2.6.1.9), encoded by B488_11250 or B488_11550. KEGG R00694.
- H2O + L-tryptophan zwitterion <=> indole + L-serine in the intracellular. L-serine hydro-lyase (adding indole; L-tryptophan-forming) (EC 4.2.1.122, 4.2.1.20), encoded by B488_13080 or B488_13070. KEGG R00674.
- H2O + D-erythrose 4-phosphate(2-) + phosphoenolpyruvate <=> 7-phospho-2-dehydro-3-deoxy-D-arabino-heptonate + phosphate in the intracellular. Phosphoenolpyruvate:D-erythrose-4-phosphate C-(1-carboxyvinyl)transferase (phosphate hydrolysing, 2-carboxy-2-oxoethyl-forming) (EC 2.5.1.54, 4.1.2.15), encoded by B488_07360. KEGG R01826.
- (-)-3-dehydroquinate + phosphate <=> 7-phospho-2-dehydro-3-deoxy-D-arabino-heptonate in the intracellular. 2-Dehydro-3-deoxy-D-arabino-heptonate 7-phosphate phosphate-lyase (cyclyzing) (EC 4.2.3.4, 4.6.1.3), encoded by B488_11320. KEGG R03083.
- anthranilate + 5-phosphoribosyl diphosphate <=> diphosphate(3-) + N-(5-phosphonato-beta-D-ribosyl)anthranilate in the intracellular. N-(5-Phospho-D-ribosyl)anthranilate:pyrophosphate phosphoribosyl-transferase (EC 2.4.2.18), encoded by B488_13100. KEGG R01073.
- N-(5-phosphonato-beta-D-ribosyl)anthranilate <=> 1-(2-carboxylatophenylamino)-1-deoxy-D-ribulose 5-phosphate(3-) in the intracellular. N-(5-Phospho-beta-D-ribosyl)anthranilate ketol-isomerase (EC 5.3.1.24), encoded by B488_13090. KEGG R03509.
- H2O + 3-Dehydroshikimate <=> (-)-3-dehydroquinate in the intracellular. 3-Dehydroquinate hydro-lyase (EC 4.2.1.10), encoded by B488_00190. KEGG R03084.

Genes: B488_13070, B488_13080, B488_11550, B488_11250, B488_07360, B488_02250, B488_13090, B488_13100, B488_10810, B488_13110, B488_13120, B488_00160, B488_00540, B488_11240, B488_01100, B488_11330, B488_13740, B488_00190, B488_11320